Pathway: Lipoic acid metabolism - Mycoplasmopsis fermentans PG18
KEGG pathway mfp00785
Organism: Mycoplasmopsis fermentans PG18 (Prokaryotes > Bacteria > Mycoplasmatota > Mycoplasmopsis)
Projected from a reference pathway through KEGG orthologs, so not all of it need apply to this organism.
Class: Metabolism > Metabolism of cofactors and vitamins

Pyruvate oxidation, pyruvate => acetyl-CoA (module M00307, complete in this genome)
Step 1: Pyruvate + Thiamin diphosphate => 2-(alpha-Hydroxyethyl)thiamine diphosphate. Pyruvate + Thiamin diphosphate <=> 2-(alpha-Hydroxyethyl)thiamine diphosphate + CO2 (R00014, EC 1.2.4.1). Catalysed by pyruvate dehydrogenase E1 component subunit alpha: MBIO_0611; pyruvate dehydrogenase E1 component subunit beta: MBIO_0612.
Step 2: 2-(alpha-Hydroxyethyl)thiamine diphosphate + Enzyme N6-(lipoyl)lysine <=> [Dihydrolipoyllysine-residue acetyltransferase] S-acetyldihydrolipoyllysine + Thiamin diphosphate (R03270, EC 1.2.4.1). Catalysed by pyruvate dehydrogenase E1 component subunit alpha: MBIO_0611; pyruvate dehydrogenase E1 component subunit beta: MBIO_0612.
Step 3: [Dihydrolipoyllysine-residue acetyltransferase] S-acetyldihydrolipoyllysine => Acetyl-CoA + Enzyme N6-(dihydrolipoyl)lysine. Acetyl-CoA + Enzyme N6-(dihydrolipoyl)lysine <=> CoA + [Dihydrolipoyllysine-residue acetyltransferase] S-acetyldihydrolipoyllysine (R02569, EC 2.3.1.12). Catalysed by pyruvate dehydrogenase E2 component (dihydrolipoyllysine-residue acetyltransferase): MBIO_0613.
  Alternative to steps 1-3: Pyruvate => Acetyl-CoA. Pyruvate + CoA + NAD+ <=> Acetyl-CoA + CO2 + NADH + H+ (R00209, EC 1.2.1.104). Catalysed by pyruvate dehydrogenase E1 component subunit alpha: MBIO_0611; pyruvate dehydrogenase E1 component subunit beta: MBIO_0612; dihydrolipoyl dehydrogenase: MBIO_0614; pyruvate dehydrogenase E2 component (dihydrolipoyllysine-residue acetyltransferase): MBIO_0613.
Step 4: Enzyme N6-(dihydrolipoyl)lysine <=> Enzyme N6-(lipoyl)lysine. Enzyme N6-(dihydrolipoyl)lysine + NAD+ <=> Enzyme N6-(lipoyl)lysine + NADH + H+ (R07618, EC 1.8.1.4). Catalysed by dihydrolipoyl dehydrogenase: MBIO_0614.

Further reactions
  Dihydrolipoylprotein <=> Lipoylprotein. Dihydrolipoylprotein + NAD+ <=> Lipoylprotein + NADH + H+ (R03815, EC 1.8.1.4). Catalysed by dihydrolipoyl dehydrogenase: MBIO_0614.
  (R)-Lipoate => Lipoyl-AMP. ATP + (R)-Lipoate <=> Diphosphate + Lipoyl-AMP (R07770, EC 6.3.1.20). Catalysed by lipoate---protein ligase: MBIO_0645.
  Octanoic acid => [Lipoyl-carrier protein E2]-N6-octanoyl-L-lysine. ATP + Octanoic acid + Lipoyl-carrier protein E2 <=> [Lipoyl-carrier protein E2]-N6-octanoyl-L-lysine + AMP + Diphosphate (R12429, EC 6.3.1.20). Catalysed by lipoate---protein ligase: MBIO_0645.
  (R)-Lipoate => Lipoylprotein. ATP + (R)-Lipoate + Glycine cleavage system H <=> Lipoylprotein + AMP + Diphosphate (R12433, EC 6.3.1.20). Catalysed by lipoate---protein ligase: MBIO_0645.
  Dihydrolipoate => Dihydrolipoyl-AMP. ATP + Dihydrolipoate <=> Dihydrolipoyl-AMP + Diphosphate (R12434). Catalysed by lipoate---protein ligase: MBIO_0645.
  (R)-Lipoate => Enzyme N6-(lipoyl)lysine. ATP + (R)-Lipoate + Lipoyl-carrier protein E2 <=> Enzyme N6-(lipoyl)lysine + AMP + Diphosphate (R12449, EC 6.3.1.20). Catalysed by lipoate---protein ligase: MBIO_0645.

Modules complete in this genome
  Pyruvate oxidation, pyruvate => acetyl-CoA (M00307)
